Amino acids and related molecules in an organism or community that the file does not name
Subsystem of SRR9205625.asm1 (Gibbons-Lab/2021_microbiome_course_data), a genome-scale metabolic model of an organism or community that the file does not name. It holds 13 reactions and 12 genes.
The model file names no subsystems; reactions are grouped by the subsystem or pathway that their identifiers have in BiGG, VMH, KEGG or MetaCyc, so a group may be only a fragment of its pathway.

1. Dihydroxy acid dehydratase  2 3 dihydroxy 3 methylpentanoate (DHAD3)
   (R)-2,3-Dihydroxy-3-methylpentanoate => R 2 Oxo 3 methylpentanoate + H2O  (cytosol)
   Genes: k141_39_32

2. Isoleucine dehydrogenase (ILEDHr), EC 1.4.1.20, 1.4.1.9
   H2O + L-Isoleucine + NAD+ <=> R 2 Oxo 3 methylpentanoate + H+ + NADH + Ammonium  (cytosol)

3. Imidazole glycerol 3 phosphate synthase (IG3PS_1), EC 2.4.2.-, 4.1.3.-
   L-Glutamine + 5-[(5-phospho-1-deoxyribulos-1-ylamino)methylideneamino]-1-(5-phosphoribosyl)imidazole-4-carboxamide => 5-Amino-1-(5-Phospho-D-ribosyl)imidazole-4-carboxamide + D-erythro-1-(Imidazol-4-yl)glycerol 3-phosphate + L-Glutamate + H+  (cytosol)
   Genes: k141_42_34 or (k141_42_32 and k141_42_34)

4. Imidazoleglycerol phosphate dehydratase (IGPDH_1), EC 4.2.1.19
   D-erythro-1-(Imidazol-4-yl)glycerol 3-phosphate => H2O + 3-(Imidazol-4-yl)-2-oxopropyl phosphate  (cytosol)
   Genes: k141_42_31

5. Histidinol phosphate transaminase (HSTPTr), EC 2.6.1.9
   L-Glutamate + 3-(Imidazol-4-yl)-2-oxopropyl phosphate <=> 2-Oxoglutarate + L-Histidinol phosphate  (cytosol)
   Genes: k141_42_30

6. Ornithine transaminase (ORNTA_1), EC 2.6.1.13
   2-Oxoglutarate + L Ornithine => L-Glutamate 5-semialdehyde + L-Glutamate  (cytosol)
   Genes: k141_54_62

7. Imidazolonepropionase (IZPN_1), EC 3.5.2.7
   4-Imidazolone-5-propanoate + H2O => N-Formimidoyl-L-glutamate  (cytosol)
   Genes: k141_37_16

8. Ornithine carbamoyltransferase (OCBT_1), EC 2.1.3.3
   Carbamoyl phosphate + L Ornithine <=> L-Citrulline + H+ + Phosphate  (cytosol)
   Genes: k141_63_3

9. Phosphoribosyl AMP cyclohydrolase (PRAMPC_1), EC 3.5.4.19
   H2O + 1-(5-Phosphoribosyl)-AMP => 1-(5-Phosphoribosyl)-5-[(5-phosphoribosylamino)methylideneamino]imidazole-4-carboxamide  (cytosol)
   Genes: k141_42_35

10. Tryptophanase  L cysteine (TRPAS1), EC 4.4.1.1, 4.4.1.28, 4.4.1.8
   L-Cysteine + H2O => Hydrogen sulfide + Ammonium + Pyruvate  (cytosol)
   Genes: k141_62_126

11. 2 keto 4 methylthiobutyrate transamination (UNK5)
   2-keto-4-methylthiobutyrate + L-Aspartate => L-Methionine + Oxaloacetate  (cytosol)
   Genes: k141_37_40

12. L methionine S oxide reductase  H2O2 (METSR_S2)
   Hydrogen peroxide + L-Methionine => H2O + L Methionine S oxide  (cytosol)
   Genes: k141_37_17

13. L methionine S oxide reductase  trdrd (METSR_S1), EC 1.8.4.13, 1.8.4.14
   L Methionine S oxide + Reduced thioredoxin => H2O + L-Methionine + Oxidized thioredoxin  (cytosol)
   Genes: k141_37_17

Genes: k141_39_32, k141_42_30, k141_42_34, k141_42_32, k141_42_31, k141_37_16, k141_37_17, k141_63_3, k141_54_62, k141_42_35, k141_62_126, k141_37_40